Nitrogen metabolism - Pseudonocardia sp. HH130629-09
KEGG pathway pseh00910
Organism: Pseudonocardia sp. HH130629-09 (Prokaryotes > Bacteria > Actinomycetota > Pseudonocardia)
The steps and any description are KEGG's general ones. This genome's genes are matched to them by orthology.
Class: Metabolism > Energy metabolism

Assimilatory nitrate reduction, nitrate => ammonia (module M00531, partly present)
Step 1: Nitrate <=> Nitrite. Nitrite + Acceptor + H2O <=> Nitrate + Reduced acceptor (R00798, EC 1.7.99.-). Catalysed by assimilatory nitrate reductase electron transfer subunit: XF36_20005; assimilatory nitrate reductase catalytic subunit: XF36_20010.
Step 2: Nitrite => Ammonia. Ammonia + 3 NAD+ + 2 H2O <=> Nitrite + 3 NADH + 3 H+ (R00787, EC 1.7.1.15). Catalysed by nitrite reductase (NADH) small subunit: XF36_19995.

Further reactions
  Carbamoyl phosphate => Carbamate. ATP + Carbamate <=> ADP + Carbamoyl phosphate (R01395, EC 2.7.2.2). Catalysed by carbamate kinase: XF36_23340.
  Ammonia => L-Glutamine. ATP + L-Glutamate + Ammonia <=> ADP + Orthophosphate + L-Glutamine (R00253, EC 6.3.1.2). Catalysed by glutamine synthetase: XF36_08640, XF36_08720.
  L-Glutamate <=> Ammonia. L-Glutamate + NAD+ + H2O <=> 2-Oxoglutarate + Ammonia + NADH + H+ (R00243, EC 1.4.1.2, 1.4.1.3). Catalysed by glutamate dehydrogenase (NAD(P)+): XF36_07605; glutamate dehydrogenase: XF36_06700.
  L-Glutamate <=> Ammonia. L-Glutamate + NADP+ + H2O <=> 2-Oxoglutarate + Ammonia + NADPH + H+ (R00248, EC 1.4.1.13, 1.4.1.3). Catalysed by glutamate dehydrogenase (NAD(P)+): XF36_07605; glutamate synthase (NADPH) large chain: XF36_03160, XF36_17310; glutamate synthase (NADPH) small chain: gltD (XF36_17315).
  L-Glutamine => L-Glutamate. 2 L-Glutamate + NADP+ <=> L-Glutamine + 2-Oxoglutarate + NADPH + H+ (R00114, EC 1.4.1.13). Catalysed by glutamate synthase (NADPH) large chain: XF36_03160, XF36_17310; glutamate synthase (NADPH) small chain: gltD.
  CO2 => HCO3-. HCO3- + H+ <=> CO2 + H2O (R10092, EC 4.2.1.1). Catalysed by carbonic anhydrase: XF36_15605, XF36_14375, XF36_17620.
  HCO3- + Cyanate => Carbamate. Cyanate + H+ + HCO3- <=> CO2 + Carbamate (R03546, EC 4.2.1.104). Catalysed by cyanate lyase: XF36_16845, XF36_16215, XF36_24320.
  2-Nitropropane => Nitrite. Ethylnitronate + Oxygen + Reduced FMN <=> Acetaldehyde + Nitrite + FMN + H2O (R00025, EC 1.13.12.16). Catalysed by nitronate monooxygenase: XF36_20720.
  Formamide => Ammonia + Formate. Formamide + H2O <=> Formate + Ammonia (R00524, EC 3.5.1.49). Catalysed by formamidase: XF36_21095.

Other genes on the map
  XF36_20015: major facilitator transporter [K02575]
